Amino Acid Metabolism in an organism or community that the file does not name
Subsystem of ML_bin_25_pep (JianfengLiu1/Biohydrogen_GEMs_iMeta), a genome-scale metabolic model of an organism or community that the file does not name. It holds 34 reactions and 4 genes.
The model file names no subsystems; reactions are grouped by the subsystem or pathway that their identifiers have in BiGG, VMH, KEGG or MetaCyc, so a group may be only a fragment of its pathway.

1. Aminopeptidase
   Gly asn L + H2O <-> L-Asparagine + Glycine  (cytosol)
   Genes: ML_bin_25_GM002099

2. Aminopeptidase
   Gly asp L + H2O <-> L-Aspartate + Glycine  (cytosol)
   Genes: ML_bin_25_GM002099

3. Aminopeptidase
   Ala L asp L + H2O <-> L-Alanine + L-Aspartate  (cytosol)
   Genes: ML_bin_25_GM002099

4. L-alanine dehydrogenase, EC 1.4.1.1
   L-Alanine + H2O + NAD+ -> H+ + NADH + Ammonium + Pyruvate  (cytosol)
   Genes: ML_bin_25_GM001707
   Rhea 18405, 18406; KEGG R00396; MetaNetX MNXR95687

5. Citramalate synthase
   Acetyl-CoA + H2O + Pyruvate -> Citramalate + CoA + H+  (cytosol)

6. Citramalate dehydratase
   Citramalate <-> Citraconate + H2O  (cytosol)

7. 3-methylmalate hydratase, EC 4.2.1.35
   Citraconate + H2O <-> D-erythro-3-Methylmalate  (cytosol)
   Rhea http://identifiers.org/rhea/42424,http://identifiers.org/rhea/42425,http://identifiers.org/rhea/42426,http://identifiers.org/rhea/42427

8. Aminopeptidase
   Ala-Gln + H2O <-> L-Alanine + L-Glutamine  (cytosol)
   Genes: ML_bin_25_GM002099

9. Aminopeptidase
   H2O + H+ + Met L ala L C8H16N2O3S <-> L-Alanine + L-Methionine  (cytosol)
   Genes: ML_bin_25_GM002099

10. Aminopeptidase
   Ala-L-Thr-L + H2O <-> L-Alanine + L-Threonine  (cytosol)
   Genes: ML_bin_25_GM002099

11. Aminopeptidase
   L-alanylglycine + H2O <-> L-Alanine + Glycine  (cytosol)
   Genes: ML_bin_25_GM002099

12. Aminopeptidase
   Ala L glu L + H2O <-> L-Alanine + L-Glutamate  (cytosol)
   Genes: ML_bin_25_GM002099

13. Aminopeptidase
   Ala-Leu + H2O <-> L-Alanine + L-Leucine  (cytosol)
   Genes: ML_bin_25_GM002099

14. Aminopeptidase
   Ala-His + H2O <-> L-Alanine + L-Histidine  (cytosol)
   Genes: ML_bin_25_GM002099

15. Gly-Leu aminopeptidase
   Gly-Leu + H2O <-> Glycine + L-Leucine + H+  (cytosol)
   Genes: ML_bin_25_GM002099

16. Aminopeptidase
   Gly-Gln + H2O <-> L-Glutamine + Glycine  (cytosol)
   Genes: ML_bin_25_GM002099

17. Aminopeptidase
   Gly glu L + H2O <-> L-Glutamate + Glycine  (cytosol)
   Genes: ML_bin_25_GM002099

18. Aminopeptidase
   Gly-Met + H2O <-> Glycine + L-Methionine  (cytosol)
   Genes: ML_bin_25_GM002099

19. Gly-Cys aminopeptidase
   Gly-Cys + H2O <-> L-Cysteine + Glycine + H+  (cytosol)
   Genes: ML_bin_25_GM002099

20. Gly-Phe aminopeptidase
   Gly-Phe + H2O <-> Glycine + L-Phenylalanine + H+  (cytosol)
   Genes: ML_bin_25_GM002099

21. Gly-Try aminopeptidase
   Gly-Tyr + H2O <-> Glycine + L-Tyrosine + H+  (cytosol)
   Genes: ML_bin_25_GM002099

22. Argininosuccinate synthase, reversible
   L-Aspartate + ATP + L-Citrulline -> AMP + N(omega)-(L-Arginino)succinate + Diphosphate  (cytosol)

23. Aminopeptidase
   Gly pro L C7H12N2O3 + H2O -> Glycine + H+ + L-Proline  (cytosol)
   Genes: ML_bin_25_GM002099

24. Aminopeptidase
   H2O + Lysine-glutamine-glycine tripeptide -> L-Glutamate + Glycine + L-Lysine  (cytosol)
   Genes: ML_bin_25_GM002099

25. Aminopeptidase
   Glycine-glycine-glutamine tripeptide + H2O -> L-Glutamine + 2 Glycine  (cytosol)
   Genes: ML_bin_25_GM002099

26. Aminopeptidase
   H2O + Serine-glutamine-glycine tripeptide -> L-Glutamate + Glycine + L-Serine  (cytosol)
   Genes: ML_bin_25_GM002099

27. 3-deoxy-D-arabino-heptulosonate 7-phosphate synthetase
   D-Erythrose 4-phosphate + H2O + Phosphoenolpyruvate -> 2-Dehydro-3-deoxy-D-arabino-heptonate 7-phosphate + Phosphate  (cytosol)
   Genes: ML_bin_25_GM000518

28. 5-methyltetrahydropteroyltriglutamate methyltransferase
   S-Adenosyl-L-homocysteine + H+ + 5 Methyltetrahydropteroyltri L glutamate C25H36N8O12 <-> S-Adenosyl-L-methionine + Tetrahydropteroyltri L glutamate C24H34N8O12  (cytosol)

29. Ornithine carbamoyltransferase
   Carbamoyl phosphate + Ornithine <-> L-Citrulline + H+ + Phosphate  (cytosol)
   Genes: ML_bin_25_GM000492

30. Shikimate kinase
   ATP + Shikimate -> ADP + Shikimate 5-phosphate + H+  (cytosol)

31. Phosphoserine:homoserine phosphotransferase
   L-Homoserine + O-Phospho-L-serine -> O-Phospho-L-homoserine + L-Serine  (cytosol)

32. 3-isopropylmalate dehydrogenase
   3-Carboxy-2-hydroxy-4-methylpentanoate + NAD+ -> (2S)-2-isopropyl-3-oxosuccinate + H+ + NADH  (cytosol)

33. (2S)-2-isopropyl-3-oxosuccinate decarboxylation (spontaneous)
   (2S)-2-isopropyl-3-oxosuccinate + H+ -> 4-Methyl-2-oxopentanoate + CO2  (cytosol)

34. Phosphoribosyl-ATP pyrophosphatase
   H2O + 1-(5-Phosphoribosyl)-ATP -> Diphosphate + 1-(5-Phosphoribosyl)-AMP  (cytosol)